A KEGG organism pathway
Organism: Streptococcus pyogenes MGAS5005 (serotype M1) (Prokaryotes > Bacteria > Bacilli > Streptococcus)
The steps and any description are KEGG's general ones. This genome's genes are matched to them by orthology.

Reactions:
  3-Methyl-2-oxobutanoic acid <=> L-Valine. L-Valine + 2-Oxoglutarate <=> 3-Methyl-2-oxobutanoic acid + L-Glutamate (R01214, EC 2.6.1.42). Catalysed by branched-chain amino acid aminotransferase: bcaT (M5005_Spy0713).
  (S)-3-Methyl-2-oxopentanoic acid <=> L-Isoleucine. L-Isoleucine + 2-Oxoglutarate <=> (S)-3-Methyl-2-oxopentanoic acid + L-Glutamate (R02199, EC 2.6.1.42). Catalysed by branched-chain amino acid aminotransferase: bcaT.
  2-Oxoglutarate <=> L-Glutamate. L-Alanine + 2-Oxoglutarate <=> Pyruvate + L-Glutamate (R00258, EC 2.6.1.2). Catalysed by alanine-synthesizing transaminase: M5005_Spy1513.
  2-Oxoglutarate => Succinyl-CoA. 2-Oxoglutarate + CoA + NAD+ <=> Succinyl-CoA + CO2 + NADH + H+ (R08549, EC 1.2.1.105). Catalysed by dihydrolipoyl dehydrogenase: acoL (M5005_Spy0755).
  2-Oxoadipate => Glutaryl-CoA. 2-Oxoadipate + CoA + NAD+ <=> Glutaryl-CoA + CO2 + NADH + H+ (R01933, EC 1.2.1.-). Catalysed by dihydrolipoyl dehydrogenase: acoL.
  Pyruvate => Acetyl-CoA. Pyruvate + CoA + NAD+ <=> Acetyl-CoA + CO2 + NADH + H+ (R00209, EC 1.2.1.104). Catalysed by pyruvate dehydrogenase E1 component subunit alpha: acoA (M5005_Spy0751); pyruvate dehydrogenase E1 component subunit beta: acoB (M5005_Spy0752); dihydrolipoyl dehydrogenase: acoL; pyruvate dehydrogenase E2 component (dihydrolipoyllysine-residue acetyltransferase): acoC (M5005_Spy0753).
  3-Methyl-2-oxobutanoic acid => 2-Methylpropanoyl-CoA. 3-Methyl-2-oxobutanoic acid + CoA + NAD+ <=> 2-Methylpropanoyl-CoA + CO2 + NADH + H+ (R01210, EC 1.2.1.25). Catalysed by dihydrolipoyl dehydrogenase: acoL.
  2-Oxobutanoate <=> (S)-2-Aminobutanoate. (S)-2-Aminobutanoate + 2-Oxoglutarate <=> 2-Oxobutanoate + L-Glutamate (R10991, EC 2.6.1.42). Catalysed by branched-chain amino acid aminotransferase: bcaT.
  (S)-3-Methyl-2-oxopentanoic acid => (S)-2-Methylbutanoyl-CoA. (S)-3-Methyl-2-oxopentanoic acid + CoA + NAD+ <=> (S)-2-Methylbutanoyl-CoA + CO2 + NADH + H+ (R03171, EC 1.2.1.25). Catalysed by dihydrolipoyl dehydrogenase: acoL.
  4-Methyl-2-oxopentanoate <=> L-Leucine. L-Leucine + 2-Oxoglutarate <=> 4-Methyl-2-oxopentanoate + L-Glutamate (R01090, EC 2.6.1.42). Catalysed by branched-chain amino acid aminotransferase: bcaT.
  4-Methyl-2-oxopentanoate => 3-Methylbutanoyl-CoA. 4-Methyl-2-oxopentanoate + CoA + NAD+ <=> 3-Methylbutanoyl-CoA + CO2 + NADH + H+ (R01651, EC 1.2.1.25). Catalysed by dihydrolipoyl dehydrogenase: acoL.
  Links 2-Oxo-5-methylthiopentanoic acid and Homomethionine. 2-Oxo-5-methylthiopentanoic acid + L-Amino acid <=> Homomethionine + 2-Oxo acid (R08622, EC 2.6.1.-). Catalysed by branched-chain amino acid aminotransferase: bcaT.
  Links 2-Oxo-6-methylthiohexanoic acid and Dihomomethionine. 2-Oxo-6-methylthiohexanoic acid + L-Amino acid <=> Dihomomethionine + 2-Oxo acid (R08626, EC 2.6.1.-). Catalysed by branched-chain amino acid aminotransferase: bcaT.

The pathway described above: 2-Oxocarboxylic acid metabolism - Streptococcus pyogenes MGAS5005 (serotype M1)
KEGG pathway spz01210
Class: Pathway map

2-Oxocarboxylic acids, also called 2-oxo acids and alpha-keto acids, are the most elementary set of metabolites that includes pyruvate (2-oxopropanoate), 2-oxobutanoate, oxaloacetate (2-oxosuccinate) and 2-oxoglutarate. This diagram illustrates the architecture of chain extension and modification reaction modules for 2-oxocarboxylic acids. The chain extension module RM001 is a tricarboxylic pathway where acetyl-CoA derived carbon is used to extend the chain length by one. The chain modification modules RM002 (including RM032) and RM033, together with a reductive amination step (RC00006 or RC00036), generate basic and branched-chain amino acids, respectively. The modification module RM030 is used in the biosynthesis of glucosinolates, a class of plant secondary metabolites, for conversion to oxime followed by addition of thio-glucose moiety. Furthermore, the chain extension from 2-oxoadipate to 2-oxosuberate is followed by coenzyme B biosynthesis in methonogenic archaea.

Modules complete in this genome:
  Pyruvate oxidation, pyruvate => acetyl-CoA (M00307)
